Pantothenate and CoA biosynthesis in Pontibacter korlensis
Subsystem of KBase model GCF_000973725.1, a genome-scale metabolic model of Pontibacter korlensis. It holds 10 reactions and 9 genes.
The model file names no subsystems; reactions are grouped by the subsystem or pathway that their identifiers have in BiGG, VMH, KEGG or MetaCyc, so a group may be only a fragment of its pathway.

1. [Acyl-carrier-protein] 4'-pantetheine-phosphohydrolase (rxn06022_c0), EC 3.1.4.14
   H2O + ACP ⇌ 2 H+ + Phosphopantetheine + apo-ACP  (cytosol)
   Genes: PKOR_RS18635

2. ATP:pantetheine-4'-phosphate adenylyltransferase (rxn02175_c0), EC 2.7.7.3
   ATP + Phosphopantetheine ⇌ PPi + Dephospho-CoA  (cytosol)
   Genes: PKOR_RS17615

3. ATP:dephospho-CoA 3'-phosphotransferase (rxn00100_c0), EC 2.7.1.24
   ATP + Dephospho-CoA → ADP + CoA + H+  (cytosol)
   Genes: PKOR_RS06860

4. ATP:pantothenate 4'-phosphotransferase (rxn12510_c0), EC 2.7.1.33
   ATP + PAN ⇌ ADP + H+ + 4-phosphopantothenate  (cytosol)
   Genes: PKOR_RS06580

5. (R)-4'-Phosphopantothenate:L-cysteine ligase (rxn09177_c0), EC 6.3.2.5
   CTP + L-Cysteine + 4-phosphopantothenate → PPi + CMP + 2 H+ + (R)-4'-Phosphopantothenoyl-L-cysteine  (cytosol)

6. N-[(R)-4'-Phosphopantothenoyl]-L-cysteine carboxy-lyase (rxn02341_c0), EC 4.1.1.36
   H+ + (R)-4'-Phosphopantothenoyl-L-cysteine → CO2 + Phosphopantetheine  (cytosol)

7. (R)-Pantoate:NADP+ 2-oxidoreductase (rxn01790_c0), EC 1.1.1.169
   NADP + Pantoate ⇌ NADPH + H+ + 2-Dehydropantoate  (cytosol)
   Genes: PKOR_RS13915

8. 5,10-Methylenetetrahydrofolate:3-methyl-2-oxobutanoate hydroxymethyltransferase (rxn00912_c0), EC 2.1.2.11
   H2O + 3-Methyl-2-oxobutanoate + 5-10-Methylenetetrahydrofolate ⇌ Tetrahydrofolate + 2-Dehydropantoate  (cytosol)
   Genes: PKOR_RS03235 and PKOR_RS09760 and PKOR_RS03180

9. 2,3-Dihydroxy-3-methylbutanoate:NADP+ oxidoreductase (isomerizing) (rxn02186_c0), EC 1.1.1.86
   NADPH + H+ + ALCTT ⇌ NADP + 2,3-Dihydroxy-isovalerate  (cytosol)
   Genes: PKOR_RS13915

10. 2,3-Dihydroxy-3-methylbutanoate hydro-lyase (rxn00898_c0), EC 4.2.1.9
   2,3-Dihydroxy-isovalerate → H2O + 3-Methyl-2-oxobutanoate  (cytosol)
   Genes: PKOR_RS13900

Genes: PKOR_RS13900, PKOR_RS06860, PKOR_RS17615, PKOR_RS18635, PKOR_RS06580, PKOR_RS13915, PKOR_RS03235, PKOR_RS09760, PKOR_RS03180